Biosynthesis of siderophore group nonribosomal peptides - Escherichia coli O150:H5 SE15 (commensal)
KEGG pathway ese01053
Organism: Escherichia coli O150:H5 SE15 (commensal) (Prokaryotes > Bacteria > Enterobacteria > Escherichia)
Projected from a reference pathway through KEGG orthologs, so not all of it need apply to this organism.
Class: Metabolism > Metabolism of terpenoids and polyketides

[Reactions]
  Chorismate <=> Isochorismate (R01717, EC 5.4.4.2). Catalysed by isochorismate synthase: ECSF_0534; menaquinone-specific isochorismate synthase: ECSF_2146.
  Isochorismate => (2S,3S)-2,3-Dihydro-2,3-dihydroxybenzoate. Isochorismate + H2O <=> (2S,3S)-2,3-Dihydro-2,3-dihydroxybenzoate + Pyruvate (R03037, EC 3.3.2.1). Catalysed by bifunctional isochorismate lyase / aryl carrier protein: ECSF_0536.
  (2S,3S)-2,3-Dihydro-2,3-dihydroxybenzoate => 2,3-Dihydroxybenzoate. (2S,3S)-2,3-Dihydro-2,3-dihydroxybenzoate + NAD+ <=> 2,3-Dihydroxybenzoate + NADH + H+ (R01505, EC 1.3.1.28). Catalysed by 2,3-dihydro-2,3-dihydroxybenzoate dehydrogenase: ECSF_0537.
  2,3-Dihydroxybenzoate => Enterochelin. 6 ATP + 3 2,3-Dihydroxybenzoate + 3 L-Serine <=> Enterochelin + 6 AMP + 6 Diphosphate (R07644, EC 6.3.2.14). Catalysed by bifunctional isochorismate lyase / aryl carrier protein: ECSF_0536; enterobactin synthetase component D / holo-[acyl-carrier protein] synthase: ECSF_0523; 2,3-dihydroxybenzoate---[aryl-carrier protein] ligase: ECSF_0535; L-serine---[L-seryl-carrier protein] ligase: ECSF_0527.
  Isochorismate => Salicylate. Isochorismate <=> Salicylate + Pyruvate (R06602, EC 4.2.99.21). Catalysed by salicylate synthetase: ECSF_1825.

[Other genes on the map]
  ECSF_0538: conserved hypothetical protein [K24147]
  ECSF_1834: yersiniabactin biosynthetic protein [K04783; EC 6.3.2.-]
  ECSF_1830: yersiniabactin biosynthetic protein [K04784]
  ECSF_1832: yersiniabactin biosynthetic protein [K04785]
  ECSF_1831: yersiniabactin biosynthetic protein [K04786]
